Ubiquinone and other terpenoid-quinone biosynthesis in Bacillus cytotoxicus NVH 391-98
Subsystem of KBase model GCF_000017425.1, a genome-scale metabolic model of Bacillus cytotoxicus NVH 391-98. It holds 16 reactions and 12 genes.
The model file names no subsystems; reactions are grouped by the subsystem or pathway that their identifiers have in BiGG, VMH, KEGG or MetaCyc, so a group may be only a fragment of its pathway.

reaction | equation | compartment | EC | gene rule | PMID
L-Tyrosine:2-oxoglutarate aminotransferase | 2-Oxoglutarate + L-Tyrosine <=> L-Glutamate + p-hydroxyphenylpyruvate | cytosol | 2.6.1.1, 2.6.1.5, 2.6.1.57 | (pdxR [BCER98_RS10470] and pdxR [BCER98_RS12010] and BCER98_RS09640 and BCER98_RS06760) or BCER98_RS06760 or hisC [BCER98_RS06630] | -
4-Hydroxyphenylpyruvate:oxygen oxidoreductase (hydroxylating,decarboxylating) | O2 + p-hydroxyphenylpyruvate <=> CO2 + Homogentisate | cytosol | 1.13.11.27 | hppD [BCER98_RS01315] | -
Chorismate hydroxymutase | Chorismate <=> Isochorismate | cytosol | 5.4.4.2, 5.4.99.6 | BCER98_RS17560 or dhbC [BCER98_RS09085] or BCER98_RS17560 | -
2-succinyl-5-enolpyruvyl-6-hydroxy-3-cyclohexene-1-carboxylate synthase | 2-Oxoglutarate + H+ + Isochorismate => CO2 + 2-Succinyl-5-enolpyruvyl-6-hydroxy-3-cyclohexene-1-carboxylate | cytosol | 2.2.1.9 | menD [BCER98_RS17555] | -
2-succinyl-6-hydroxy-2,4-cyclohexadiene-1-carboxylate synthase | 2-Succinyl-5-enolpyruvyl-6-hydroxy-3-cyclohexene-1-carboxylate => Pyruvate + SHCHC | cytosol | 4.2.99.20 | menH [BCER98_RS17550] | -
(1R,6R)-6-hydroxy-2-succinylcyclohexa-2,4-diene-1-carboxylate hydrolyase (2-succinylbenzoate-forming) | SHCHC => H2O + Succinylbenzoate | cytosol | 4.2.1.113 | menC [BCER98_RS17535] | -
O-Succinylbenzoate:CoA ligase (AMP-forming) | ATP + CoA + Succinylbenzoate => PPi + AMP + H+ + Succinylbenzoyl-CoA | cytosol | 6.2.1.26 | BCER98_RS17540 | -
O-Succinylbenzoyl-CoA 1,4-dihydroxy-2-naphthoate-lyase | Succinylbenzoyl-CoA => CoA + 1-4-Dihydroxy-2-naphthoate | cytosol | 4.1.3.36 | menB [BCER98_RS17545] | -
4-(2-carboxyphenyl)-4-oxobutanoyl-CoA dehydratase (cyclizing) | H+ + Succinylbenzoyl-CoA => H2O + 1,4-Dihydroxy-2-naphthoyl-CoA | cytosol | 4.1.3.36 | menB [BCER98_RS17545] | -
chorismate pyruvate-lyase (4-hydroxybenzoate-forming) | Chorismate => Pyruvate + 4-Hydroxybenzoate | cytosol | 4.1.3.40 | - | -
all-trans-octaprenyl-diphosphate:4-hydroxybenzoate 3-octaprenyltransferase | 4-Hydroxybenzoate + Farnesylfarnesylgeraniol => PPi + H+ + 3-Octaprenyl-4-hydroxybenzoate | cytosol | 2.5.1.-, 2.5.1.39 | - | -
3-octaprenyl-4-hydroxybenzoate carboxy-lyase | H+ + 3-Octaprenyl-4-hydroxybenzoate => CO2 + 2-Octaprenylphenol | cytosol | 4.1.1.- | - | -
rxn03397_c0 | S-Adenosyl-L-methionine + 2-Octaprenyl-6-methoxy-1,4-benzoquinone => S-Adenosyl-homocysteine + H+ + 2-Octaprenyl-3-methyl-6-methoxy-1,4-benzoquinone | cytosol | 2.1.1.201 | - | -
2-Octaprenyl-3-methyl-6-methoxy-1,4-benzoquinone ,NADPH2:oxygen oxidoreductase | NADPH + O2 + H+ + 2-Octaprenyl-3-methyl-6-methoxy-1,4-benzoquinone => H2O + NADP + 2-Octaprenyl-3-methyl-5-hydroxy-6-methoxy-1,4-benzoquinone | cytosol | 1.14.13.- | - | -
3-demethylubiquinone-9 3-o-methyltransferase | S-Adenosyl-L-methionine + 2-Octaprenyl-3-methyl-5-hydroxy-6-methoxy-1,4-benzoquinone => S-Adenosyl-homocysteine + H+ + Ubiquinone-8 | cytosol | 2.1.1.64 | - | -
S-adenosyl-L-methionine:3-(all-trans-octaprenyl)benzene-1,2-diol 2-O-methyltransferase | S-Adenosyl-L-methionine + 2-Octaprenyl-6-hydroxyphenol => S-Adenosyl-homocysteine + H+ + 2-Octaprenyl-6-methoxyphenol | cytosol | 2.1.1.222 | - | -

Genes: menB, menH, pdxR, BCER98_RS09640, BCER98_RS06760, hisC, hppD, menD, BCER98_RS17540, BCER98_RS17560, dhbC, menC